# phospholipid biosynthesis (CL(18:1(9Z)/12:0(3-OH)/18:1(9Z)/12:0(3-OH))) (PW001982)

Organism: Escherichia coli K-12 MG1655
Source: ECMDB

## Reactions of these enzymes among the pathway's metabolites
1. Dihydroxyacetone phosphate + Hydrogen Ion + NADPH => NADP + Glycerol 3-phosphate; enzyme: Glycerol-3-phosphate dehydrogenase [NAD(P)+] (gpsA)
2. 2 DG(18:1(9Z)/12:0(3-OH)/0:0) + Cytidine triphosphate + Hydrogen Ion => 2 CDP-DG(18:1(9Z)/12:0(3-OH)) + Pyrophosphate; enzyme: Phosphatidate cytidylyltransferase (cdsA)
3. 2 CDP-DG(18:1(9Z)/12:0(3-OH)) + Glycerol 3-phosphate => 2 PGP(18:1(9Z)/12:0(3-OH)) + Cytidine monophosphate + Hydrogen Ion; enzyme: CDP-diacylglycerol--glycerol-3-phosphate 3-phosphatidyltransferase (pgsA)
4. 2 PGP(18:1(9Z)/12:0(3-OH)) + Water => 2 PG(18:1(9Z)/12:0(3-OH)) + Phosphate; enzyme: Phosphatidylglycerophosphatase A (pgpA), Phosphatidylglycerophosphatase B (pgpB)
5. 2 PG(18:1(9Z)/12:0(3-OH)) => Glycerol + CL(18:1(9Z)/12:0(3-OH)/18:1(9Z)/12:0(3-OH)); enzyme: Cardiolipin synthase (cls), Putative cardiolipin synthase ybhO (ybhO)
6. 2 PGP(18:1(9Z)/12:0) + Water => 2 PG(18:1(9Z)/12:0) + Phosphate; enzyme: Phosphatidylglycerophosphatase A (pgpA), Phosphatidylglycerophosphatase B (pgpB)

## Proteins
1-acyl-sn-glycerol-3-phosphate acyltransferase (plsC, b3018, P26647); Acyl carrier protein (acpP, b1094, P0A6A8); CDP-diacylglycerol--glycerol-3-phosphate 3-phosphatidyltransferase (pgsA, b1912, P0ABF8); Cardiolipin synthase (cls, b1249, P0A6H8); Glycerol-3-phosphate acyltransferase (plsB, b4041, P0A7A7); Glycerol-3-phosphate dehydrogenase [NAD(P)+] (gpsA, b3608, P0A6S7); Phosphatidate cytidylyltransferase (cdsA, b0175, P0ABG1); Phosphatidylglycerophosphatase A (pgpA, b0418, P18200); Phosphatidylglycerophosphatase B (pgpB, b1278, P0A924); Putative cardiolipin synthase ybhO (ybhO, b0789, P0AA84)

## Metabolites
CDP-DG(18:1(9Z)/12:0(3-OH)); CL(18:1(9Z)/12:0(3-OH)/18:1(9Z)/12:0(3-OH)); Coenzyme A; Cytidine monophosphate; Cytidine triphosphate; DG(18:1(9Z)/12:0(3-OH)/0:0); DG(19:1(9Z)/18:1(9Z)/0:0); Dihydroxyacetone phosphate; Glycerol; Glycerol 3-phosphate; Hydrogen ion; LPA(18:1(9Z)/0:0); NADP; NADPH; Octadecenoyl-CoA (N-C18:1CoA); PG(18:1(9Z)/12:0(3-OH)); PG(18:1(9Z)/12:0); PGP(18:1(9Z)/12:0(3-OH)); PGP(18:1(9Z)/12:0); Phosphate; Pyrophosphate; Stearoyl-CoA; Water